626940.0 (lanl/friendlyNets): biotin biosynthesis I
Organism: Phascolarctobacterium succinatutens
6 reactions and 5 genes.
The model file names no subsystems; reactions are grouped by the subsystem or pathway that their identifiers have in BiGG, VMH, KEGG or MetaCyc, so a group may be only a fragment of its pathway.

reaction | equation | compartment | EC | gene rule | PMID
3-oxo-glutaryl-[acp] methyl ester synthase | Malonyl-acp-methyl-ester + Malonyl-acyl-carrierprotein- ⇌ CO2 + ACP + 3-Ketoglutaryl-ACP-methyl-ester | cytosol | - | UQT42596.1 | -
3-oxo-glutaryl-[acp] methyl ester reductase | 3-Ketoglutaryl-ACP-methyl-ester + NADPH + H+ ⇌ 3-Hydroxyglutaryl-ACP-methyl-ester + NADP | cytosol | 1.1.1.100 | UQT42593.1 | -
RXN-11477 | 3-Hydroxyglutaryl-ACP-methyl-ester → Enoylglutaryl-ACP-methyl-esters + H2O | cytosol | 4.2.1.59 | UQT42295.1 | -
3-oxo-pimeloyl-[acp] methyl ester reductase | 3-Ketopimeloyl-ACP-methyl-esters + NADPH + H+ ⇌ NADP + 3-hydroxypimeloyl-ACP-methyl-esters | cytosol | 1.1.1.100 | UQT42593.1 | -
RXN-11481 | 3-hydroxypimeloyl-ACP-methyl-esters → Enoylpimeloyl-ACP-methyl-esters + H2O | cytosol | 4.2.1.59 | UQT42295.1 | -
biotin synthase | 2 S-Adenosyl-L-methionine + L-Cysteine + Dethiobiotin → L-Alanine + 2 L-Methionine + BIOT + 2 5'-Deoxyadenosine | cytosol | 2.8.1.6 | UQT42143.1 or UQT41435.1 | -